poly(glycerol phosphate) wall teichoic acid biosynthesis in an organism or community that the file does not name
Subsystem of Rectum.out.p_ctg.gfa.seq.fa.len.circular.fa.122 (ParkinsonLab/ChickenGIT_modeling), a genome-scale metabolic model of an organism or community that the file does not name. It holds 11 reactions and 2 genes.

1. ATP phosphohydrolase (protein-secreting) (rxn00062_c0), EC 7.6.2.2, 3.6.3.44
   H2O + ATP → Phosphate + H+ + ADP  (cytosol)
   Genes: Rectum_out_p_ctg_gfa_seq_fa_len_circular_1084105_1082420

2. CDP-glycerol:poly(glycerophosphate) glycerophosphotransferase (rxn10192_c0), EC 2.7.8.12
   45 CDPglycerol + N-Acetyl-beta-D-mannosaminyl-1,4-N-acetyl-D- glucosaminyldiphosphoundecaprenol ⇌ 45 H+ + 45 CMP + Prenol-45n teichoic acid  (cytosol)
   Genes: Rectum_out_p_ctg_gfa_seq_fa_len_circular_623202_624377

3. palmitoyl-lipoteichoic acid synthesis (n=24), linked, unsubstituted (rxn10289_c0), EC 2.7.8.12
   24 CDPglycerol + Diglucosyl-1,2 dipalmitoylglycerol ⇌ 24 H+ + 24 CMP + Palmitoyllipoteichoic acid (n=24), linked, unsubstituted  (cytosol)
   Genes: Rectum_out_p_ctg_gfa_seq_fa_len_circular_623202_624377

4. myristoyl-lipoteichoic acid synthesis (n=24), linked, unsubstituted (rxn10290_c0), EC 2.7.8.12
   24 CDPglycerol + Diglucosyl-1,2 dimyristoylglycerol ⇌ 24 H+ + 24 CMP + Myristoyllipoteichoic acid (n=24), linked, unsubstituted  (cytosol)
   Genes: Rectum_out_p_ctg_gfa_seq_fa_len_circular_623202_624377

5. stearoyl-lipoteichoic acid synthesis (n=24), linked, unsubstituted (rxn10291_c0), EC 2.7.8.12
   24 CDPglycerol + Diglucosyl-1,2 distearoylglycerol ⇌ 24 H+ + 24 CMP + Stearoyllipoteichoic acid (n=24), linked, unsubstituted  (cytosol)
   Genes: Rectum_out_p_ctg_gfa_seq_fa_len_circular_623202_624377

6. isoheptadecanoyl-lipoteichoic acid synthesis (n=24), linked, unsubstituted (rxn10292_c0), EC 2.7.8.12
   24 CDPglycerol + Diglucosyl-1,2 diisoheptadecanoylglycerol ⇌ 24 H+ + 24 CMP + Isoheptadecanoyllipoteichoic acid (n=24), linked, unsubstituted  (cytosol)
   Genes: Rectum_out_p_ctg_gfa_seq_fa_len_circular_623202_624377

7. anteisoheptadecanoyl-lipoteichoic acid synthesis (n=24), linked, unsubstituted (rxn10293_c0), EC 2.7.8.12
   24 CDPglycerol + Diglucosyl-1,2 dianteisoheptadecanoylglycerol ⇌ 24 H+ + 24 CMP + Anteisoheptadecanoyllipoteichoic acid (n=24), linked, unsubstituted  (cytosol)
   Genes: Rectum_out_p_ctg_gfa_seq_fa_len_circular_623202_624377

8. isotetradecanoyl-lipoteichoic acid synthesis (n=24), linked, unsubstituted (rxn10294_c0), EC 2.7.8.12
   24 CDPglycerol + Diglucosyl-1,2 diisotetradecanoylglycerol ⇌ 24 H+ + 24 CMP + Isotetradecanoyllipoteichoic acid (n=24), linked, unsubstituted  (cytosol)
   Genes: Rectum_out_p_ctg_gfa_seq_fa_len_circular_623202_624377

9. isopentadecanoyl-lipoteichoic acid synthesis (n=24), linked, unsubstituted (rxn10295_c0), EC 2.7.8.12
   24 CDPglycerol + Diglucosyl-1,2 diisopentadecanoylglycerol ⇌ 24 H+ + 24 CMP + Isopentadecanoyllipoteichoic acid (n=24), linked, unsubstituted  (cytosol)
   Genes: Rectum_out_p_ctg_gfa_seq_fa_len_circular_623202_624377

10. anteisopentadecanoyl-lipoteichoic acid synthesis (n=24), linked, unsubstituted (rxn10296_c0), EC 2.7.8.12
   24 CDPglycerol + Diglucosyl-1,2 dianteisopentadecanoylglycerol ⇌ 24 H+ + 24 CMP + Anteisopentadecanoyllipoteichoic acid (n=24), linked, unsubstituted  (cytosol)
   Genes: Rectum_out_p_ctg_gfa_seq_fa_len_circular_623202_624377

11. isohexadecanoyl-lipoteichoic acid synthesis (n=24), linked, unsubstituted (rxn10297_c0), EC 2.7.8.12
   24 CDPglycerol + Diglucosyl-1,2 diisohexadecanoylglycerol ⇌ 24 H+ + 24 CMP + Isohexadecanoyllipoteichoic acid (n=24), linked, unsubstituted  (cytosol)
   Genes: Rectum_out_p_ctg_gfa_seq_fa_len_circular_623202_624377